One subsystem of EMBL GEMs Lactobacillus kefiranofaciens ZW3, a genome-scale metabolic model of Lactobacillus kefiranofaciens ZW3: 8 reactions and 1 gene.
The model file names no subsystems; reactions are grouped by the subsystem or pathway that their identifiers have in BiGG, VMH, KEGG or MetaCyc, so a group may be only a fragment of its pathway.

1. 2-aceto-2-hydroxybutanoate synthase, EC 2.2.1.6
   2-Oxobutanoate + H+ + Pyruvate => (S)-2-Aceto-2-hydroxybutanoate + CO2  (cytosol)

2. Ketol-acid reductoisomerase (2-Acetolactate), EC 1.1.1.86
   (S)-2-Aceto-2-hydroxybutanoate + H+ + NADPH <=> (R)-2,3-Dihydroxy-3-methylpentanoate + NADP+  (cytosol)

3. Dihydroxy-acid dehydratase (2,3-dihydroxy-3-methylpentanoate), EC 4.2.1.9
   (R)-2,3-Dihydroxy-3-methylpentanoate => (S)-3-Methyl-2-oxopentanoate + H2O  (cytosol)

4. Isoleucine transaminase, EC 2.6.1.42
   2-Oxoglutarate + L-Isoleucine <=> (S)-3-Methyl-2-oxopentanoate + L-Glutamate  (cytosol)
   Genes: WP_013853865.1

5. Leucine transaminase, EC 2.6.1.67
   2-Oxoglutarate + L-Leucine <=> 4-Methyl-2-oxopentanoate + L-Glutamate  (cytosol)
   Genes: WP_013853865.1

6. L leucine dehydrogenase, EC 1.4.1.9
   H2O + L-Leucine + NAD+ <=> 4-Methyl-2-oxopentanoate + H+ + NADH + Ammonium  (cytosol)

7. Valine transaminase, EC 2.6.1.6
   2-Oxoglutarate + L-Valine <=> 3-Methyl-2-oxobutanoate + L-Glutamate  (cytosol)
   Genes: WP_013853865.1

8. Valine dehydrogenase, EC 1.4.1.23, 1.4.1.9
   H2O + NAD+ + L-Valine <=> 3-Methyl-2-oxobutanoate + H+ + NADH + Ammonium  (cytosol)

Subsystem: Valine, leucine, and isoleucine metabolism